# Cardiolipin Biosynthesis CL(i-12:0/i-21:0/i-18:0/i-13:0) (SMP0054194, PW055102)

Organism: Homo sapiens
Category: Disease

## Description
Cardiolipin (CL) is an important component of the inner mitochondrial membrane where it constitutes about 20% of the total lipid composition. It is essential for the optimal function of numerous enzymes that are involved in mitochondrial energy metabolism. (Wikipedia) Cardiolipin biosynthesis occurs mainly in the mitochondria, but there also exists an alternative synthesis route for CDP-diacylglycerol that takes place in the endoplasmic reticulum. This second route may supplement this pathway. All membrane-localized enzymes are coloured dark green in the image. First, dihydroxyacetone phosphate (or glycerone phosphate) from glycolysis is used by the cytosolic enzyme glycerol-3-phosphate dehydrogenase [NAD(+)] to synthesize sn-glycerol 3-phosphate. Second, the mitochondrial outer membrane enzyme glycerol-3-phosphate acyltransferase esterifies an acyl-group to the sn-1 position of sn-glycerol 3-phosphate to form 1-acyl-sn-glycerol 3-phosphate (lysophosphatidic acid or LPA). Third, the enzyme 1-acyl-sn-glycerol-3-phosphate acyltransferase converts LPA into phosphatidic acid (PA or 1,2-diacyl-sn-glycerol 3-phosphate) by esterifying an acyl-group to the sn-2 position of the glycerol backbone. PA is then transferred to the inner mitochondrial membrane to continue cardiolipin synthesis. Fourth, magnesium-dependent phosphatidate cytidylyltransferase catalyzes the conversion of PA into CDP-diacylglycerol. Fifth, CDP-diacylglycerol--glycerol-3-phosphate 3-phosphatidyltransferase synthesizes phosphatidylglycerophosphate (PGP). Sixth, phosphatidylglycerophosphatase and protein-tyrosine phosphatase dephosphorylates PGP to form phosphatidylglycerol (PG). Last, cardiolipin synthase catalyzes the synthesis of cardiolipin by transferring a phosphatidyl group from a second CDP-diacylglycerol to PG. It requires a divalent metal cation cofactor. Newly synthesized cardiolipins undergo remodeling, a process carried out by the enzyme tafazzin. A mutated tafazzin gene disrupts this post-synthetic remodeling and causes Barth syndrome (BTHS), an X-linked human disease (PMID: 16973164). BTHS patients seem to lack acyl specificity and consequently, many potential cardiolipin species can exist (PMID: 16226238).

## Proteins
Phosphatidate cytidylyltransferase 2 (CDS2, O95674); Cardiolipin synthase (CRLS1, Q9UJA2); CDP-diacylglycerol--glycerol-3-phosphate 3-phosphatidyltransferase, mitochondrial (PGS1, Q32NB8); Glycerol-3-phosphate acyltransferase 1, mitochondrial (GPAM, Q9HCL2); Glycerol-3-phosphate dehydrogenase [NAD(+)], cytoplasmic (GPD1, P21695); Phosphatidylglycerophosphatase and protein-tyrosine phosphatase 1 (PTPMT1, Q8WUK0); 1-acyl-sn-glycerol-3-phosphate acyltransferase epsilon (AGPAT5, Q9NUQ2)

## Metabolites
CDP-DG(i-12:0/i-21:0); CDP-DG(i-18:0/i-13:0); CL(i-12:0/i-21:0/i-18:0/i-13:0); Coenzyme A; Cytidine monophosphate; Cytidine triphosphate; Dihydroxyacetone phosphate; Glycerol 3-phosphate; Hydrogen Ion; Isododecanoyl-CoA; Isoheneicosanoyl-CoA; LPA(i-12:0/0:0); NAD; NADH; PA(i-12:0/i-21:0); PG(i-12:0/i-21:0); PGP(i-12:0/i-21:0); Phosphate; Pyrophosphate; Water

## Steps
1. NADH + Dihydroxyacetone phosphate + Hydrogen Ion => NAD + Glycerol 3-phosphate; catalysed by Glycerol-3-phosphate dehydrogenase [NAD(+)], cytoplasmic (GPD1)
2. Isododecanoyl-CoA + Glycerol 3-phosphate => Coenzyme A + LPA(i-12:0/0:0); catalysed by Glycerol-3-phosphate acyltransferase 1, mitochondrial (GPAM)
3. LPA(i-12:0/0:0) + Isoheneicosanoyl-CoA => Coenzyme A + PA(i-12:0/i-21:0); catalysed by 1-acyl-sn-glycerol-3-phosphate acyltransferase epsilon (AGPAT5)
4. Cytidine triphosphate + PA(i-12:0/i-21:0) => CDP-DG(i-12:0/i-21:0) + Pyrophosphate; catalysed by Phosphatidate cytidylyltransferase 2 (CDS2); EC 2.7.7.41
5. CDP-DG(i-12:0/i-21:0) + Glycerol 3-phosphate => Cytidine monophosphate + PGP(i-12:0/i-21:0); catalysed by CDP-diacylglycerol--glycerol-3-phosphate 3-phosphatidyltransferase, mitochondrial (PGS1); EC 2.7.8.5
6. Water + PGP(i-12:0/i-21:0) => Phosphate + PG(i-12:0/i-21:0); catalysed by Phosphatidylglycerophosphatase and protein-tyrosine phosphatase 1 (PTPMT1)
7. CDP-DG(i-18:0/i-13:0) + PG(i-12:0/i-21:0) => Cytidine monophosphate + CL(i-12:0/i-21:0/i-18:0/i-13:0); catalysed by Cardiolipin synthase (CRLS1)

## Linked pathways
Glycolysis via Dihydroxyacetone phosphate

## References
PMID 16678169, PMID 21173190, PMID 22409430, PMID 18238778, PMID 16460752, PMID 24549054, PMID 7772607, PMID 14702039, PMID 17974005